One subsystem of KBase model GCF_000008185.1, a genome-scale metabolic model of Treponema denticola ATCC 35405: 3 reactions and 2 genes.
The model file names no subsystems; reactions are grouped by the subsystem or pathway that their identifiers have in BiGG, VMH, KEGG or MetaCyc, so a group may be only a fragment of its pathway.

- ATP + Propionate <-> ADP + Propionyl phosphate in the cytosol. ATP:propanoate phosphotransferase (EC 2.7.2.1, 2.7.2.15), encoded by TDE_RS04490 [TDE0933].
- Phosphate + Propionyl-CoA <-> CoA + Propionyl phosphate in the cytosol. propanoyl-CoA:phosphate propanoyltransferase (EC 2.3.1.-, 2.3.1.222, 2.3.1.8), encoded by pta [TDE0042].
- CoA + H+ + 2-Methylcitrate -> H2O + Oxaloacetate + Propionyl-CoA in the cytosol. propanoyl-CoA:oxaloacetate C-propanoyltransferase (thioester-hydrolysing, 1-carboxyethyl-forming) (EC 2.3.3.5, 4.1.3.31), no gene assigned.

Subsystem: Propanoate metabolism